Pathway: Pentose phosphate pathway - Rickettsia amblyommatis GAT-30V
KEGG pathway ram00030
Organism: Rickettsia amblyommatis GAT-30V (Prokaryotes > Bacteria > Alphaproteobacteria > Rickettsia)
Genes are placed on KEGG's reference pathway by orthology. The organism may not use every step.
Class: Metabolism > Carbohydrate metabolism

The pentose phosphate pathway is a process of glucose turnover that produces NADPH as reducing equivalents and pentoses as essential parts of nucleotides. There are two different phases in the pathway. One is irreversible oxidative phase in which glucose-6P is converted to ribulose-5P by oxidative decarboxylation, and NADPH is generated. The other is reversible non-oxidative phase in which phosphorylated sugars are interconverted to generate xylulose-5P, ribulose-5P, and ribose-5P. Phosphoribosyl pyrophosphate (PRPP) formed from ribose-5P is an activated compound used in the biosynthesis of histidine and purine/pyrimidine nucleotides. This pathway map also shows the Entner-Doudoroff pathway where 6-P-gluconate is dehydrated and then cleaved into pyruvate and glyceraldehyde-3P.

Reactions:
- D-Ribulose 5-phosphate <=> D-Ribose 5-phosphate. D-Ribose 5-phosphate <=> D-Ribulose 5-phosphate (R01056, EC 5.3.1.6). Catalysed by ribose 5-phosphate isomerase B: MCE_02815.
- D-Ribose 5-phosphate <=> 5-Phospho-alpha-D-ribose 1-diphosphate. ATP + D-Ribose 5-phosphate <=> AMP + 5-Phospho-alpha-D-ribose 1-diphosphate (R01049, EC 2.7.6.1). Catalysed by ribose-phosphate pyrophosphokinase: MCE_01240.

Modules complete in this genome:
- PRPP biosynthesis, ribose-5P => PRPP (M00005)
